Fatty acid oxidation in Helicobacter pylori OK310
Subsystem of AGORA2 Helicobacter pylori OK310, a genome-scale metabolic model of Helicobacter pylori OK310, version 2.01. It holds 10 reactions and 7 genes.
Reactions are grouped by the subsystem they have in other AGORA2 strains.

- Acetyl-CoA + Butanoyl-CoA <=> 3-Oxohexanoyl-CoA + Coenzyme A in the cytoplasm. acetyl-CoA C-acyltransferase (butanoyl-CoA) (r) (EC 2.3.1.16), encoded by HPOK310_RS03445 or HPOK310_RS03445 or WP_015429009.1.
- Acetyl-CoA + Hexanoyl-CoA (n-C6:0CoA) <=> 3-Oxooctanoyl-CoA + Coenzyme A in the cytoplasm. acetyl-CoA C-acyltransferase (hexanoyl-CoA) (r) (EC 2.3.1.16), encoded by HPOK310_RS03445.
- Acetyl-CoA + Octanoyl-CoA (n-C8:0CoA) <=> 3-Oxodecanoyl-CoA + Coenzyme A in the cytoplasm. acetyl-CoA C-acyltransferase (octanoyl-CoA) (r) (EC 2.3.1.16), encoded by HPOK310_RS03445.
- Acetyl-CoA + Decanoyl-CoA (n-C10:0CoA) <=> 3-Oxododecanoyl-CoA + Coenzyme A in the cytoplasm. acetyl-CoA C-acyltransferase (decanoyl-CoA) (r) (EC 2.3.1.16), encoded by HPOK310_RS03445.
- Acetyl-CoA + Dodecanoyl-CoA (n-C12:0CoA) <=> 3-Oxotetradecanoyl-CoA + Coenzyme A in the cytoplasm. acetyl-CoA C-acyltransferase (dodecanoyl-CoA) (r) (EC 2.3.1.16), encoded by HPOK310_RS03445.
- Acetyl-CoA + Tetradecanoyl-CoA (n-C14:0CoA) <=> 3-oxopalmitoyl-CoA(4-) + Coenzyme A in the cytoplasm. acetyl-CoA C-acyltransferase (tetradecanoyl-CoA) (r) (EC 2.3.1.16), encoded by HPOK310_RS03445.
- Water + O-Acylcarnitine <=> R total + L-Carnitine + proton in the cytoplasm. O-Acylcarnitine acylhydrolase, encoded by WP_015429257.1.
- Dodecanoyl-ACP (n-C12:0ACP) + Water <=> acyl carrier protein + laurate + proton in the cytoplasm. Fatty-Acyl-Acp Hydrolase (EC 3.1.2.14), no gene assigned.
- acyl carrier protein + Acetyl-CoA <=> Acetyl-ACP + Coenzyme A in the cytoplasm. Acetyl Coenzyme A Acp Transacylase (EC 2.3.1.38), encoded by HPOK310_RS01050 and HPOK310_RS03945.
- O2 + Palmitoyl-CoA (n-C16:0CoA) + All-trans-Retinol => Retinyl Palmitate + Coenzyme A + Water in the cytoplasm. Palmitoyl-CoA:retinol O-acyltransferase, encoded by WP_015429143.1 or HPOK310_RS04405.